Carbon fixation in photosynthetic organisms in Desulfotomaculum ruminis (strain ATCC 23193 / DSM 2154 / NCIB 8452 / DL)
Subsystem of Path2Models BMID000000140903, a genome-scale metabolic model of Desulfotomaculum ruminis (strain ATCC 23193 / DSM 2154 / NCIB 8452 / DL). It holds 21 reactions and 33 genes.
The model assigns no subsystems; reactions are grouped by the KEGG pathway of their KEGG reaction, so a group may be only a fragment of its pathway. Arrows are two-way because the pipeline did not curate directions.

reaction | equation | compartment | EC | gene rule | PMID
D-fructose-1,6-bisphosphate D-glyceraldehyde-3-phosphate-lyase (glycerone-phosphate-forming) | D-fructofuranose 1,6-bisphosphate(4-) ⇌ D-glyceraldehyde 3-phosphate + glycerone phosphate | intracellular | 4.1.2.13 | Desru_3142 or Desru_3713 | -
D-glyceraldehyde-3-phosphate:NAD+ oxidoreductase (phosphorylating) | H(+) + NADH(2-) + 3-phosphonato-D-glyceroyl phosphate(4-) ⇌ D-glyceraldehyde 3-phosphate + NAD(+) + phosphate | intracellular | 1.2.1.12, 1.2.1.13, 1.2.1.59 | Desru_2149 or Desru_3599 or MetaCyc_GCNL_2380_MONOMER or MetaCyc_GCNL_3859_MONOMER | -
D-glyceraldehyde-3-phosphate aldose-ketose-isomerase | glycerone phosphate ⇌ D-glyceraldehyde 3-phosphate | intracellular | 5.3.1.1 | Desru_3597 or MetaCyc_GCNL_3857_MONOMER | -
Sedoheptulose-7-phosphate:D-glyceraldehyde-3-phosphate glycolaldehyde transferase | sedoheptulose 7-phosphate(2-) + D-glyceraldehyde 3-phosphate ⇌ D-xylulose 5-phosphate(2-) + D-ribose 5-phosphate | intracellular | 2.2.1.1 | Desru_3625 or Desru_3626 | -
D-ribose-5-phosphate aldose-ketose-isomerase | D-ribulose 5-phosphate(2-) ⇌ D-ribose 5-phosphate | intracellular | 5.3.1.20, 5.3.1.6 | Desru_3701 or MetaCyc_GCNL_3961_MONOMER | -
D-Ribulose-5-phosphate 3-epimerase | D-xylulose 5-phosphate(2-) ⇌ D-ribulose 5-phosphate(2-) | intracellular | 5.1.3.1 | Desru_2302 or MetaCyc_GCNL_2534_MONOMER | -
D-Fructose 6-phosphate:D-glyceraldehyde-3-phosphate glycolaldehyde transferase | D-xylulose 5-phosphate(2-) + D-erythrose 4-phosphate(2-) ⇌ D-glyceraldehyde 3-phosphate + beta-D-fructofuranose 6-phosphate(2-) | intracellular | 2.2.1.1 | Desru_3625 or Desru_3626 | -
D-glyceraldehyde-3-phosphate:NADP+ oxidoreductase (phosphorylating) | H(+) + 3-phosphonato-D-glyceroyl phosphate(4-) + NADPH ⇌ NADP(+) + D-glyceraldehyde 3-phosphate + phosphate | intracellular | 1.2.1.13, 1.2.1.59 | Desru_2149 or Desru_3599 | -
D-Xylulose 5-phosphate D-glyceraldehyde-3-phosphate-lyase (adding phosphate; acetyl-phosphate-forming) | H2O + acetyl phosphate(2-) + D-glyceraldehyde 3-phosphate ⇌ D-xylulose 5-phosphate(2-) + phosphate | intracellular | 4.1.2.22, 4.1.2.9 | - | -
(S)-malate:NADP+ oxidoreductase | H(+) + oxaloacetate + NADPH ⇌ NADP(+) + (S)-malate | intracellular | 1.1.1.299, 1.1.1.82 | Desru_2008 | -
(S)-malate:NAD+ oxidoreductase | H(+) + NADH(2-) + oxaloacetate ⇌ NAD(+) + (S)-malate | intracellular | 1.1.1.299, 1.1.1.37, 1.1.1.38 | Desru_2008 or MetaCyc_GCNL_273_MONOMER or MetaCyc_GCNL_1924_MONOMER | -
(S)-malate:NAD+ oxidoreductase (decarboxylating) | NAD(+) + (S)-malate ⇌ NADH(2-) + CO(2) + pyruvate | intracellular | 1.1.1.38, 1.1.1.39, 1.1.1.40, 4.1.1.3 | Desru_0595 | -
ATP:oxaloacetate carboxy-lyase (transphosphorylating;phosphoenolpyruvate-forming) | CO(2) + ADP + phosphoenolpyruvate ⇌ ATP + oxaloacetate | intracellular | 4.1.1.49 | Desru_2004 or MetaCyc_GCNL_2235_MONOMER | -
L-Aspartate:2-oxoglutarate aminotransferase | oxaloacetate + L-glutamate ⇌ 2-oxoglutarate + L-aspartate(1-) | intracellular | 2.6.1.1 | Desru_2322 or Desru_2956 | -
L-Alanine:2-oxoglutarate aminotransferase | pyruvate + L-glutamate ⇌ 2-oxoglutarate + L-alanine zwitterion | intracellular | 2.6.1.2 | Desru_0588 or Desru_2884 or Desru_2322 or Desru_2956 | -
phosphate:oxaloacetate carboxy-lyase (adding phosphate;phosphoenolpyruvate-forming) | H(+) + oxaloacetate + phosphate ⇌ CO(2) + H2O + phosphoenolpyruvate | intracellular | 4.1.1.31 | Desru_2004 | -
(S)-Malate:NADP+ oxidoreductase(oxaloacetate-decarboxylating) | CO(2) + pyruvate + NADPH ⇌ NADP(+) + (S)-malate | intracellular | 1.1.1.38, 1.1.1.39, 1.1.1.40, 4.1.1.3 | - | -
ATP:pyruvate,phosphate phosphotransferase | pyruvate + ATP + phosphate ⇌ H(+) + diphosphate(3-) + AMP + phosphoenolpyruvate | intracellular | 2.7.9.1 | Desru_1163 or MetaCyc_GCNL_1379_MONOMER | -
D-Fructose-1,6-bisphosphate 1-phosphohydrolase | H2O + D-fructofuranose 1,6-bisphosphate(4-) ⇌ beta-D-fructofuranose 6-phosphate(2-) + phosphate | intracellular | 3.1.3.11 | Desru_2666 or Desru_1354 or Desru_2175 or Desru_3861 or MetaCyc_GCNL_2906_MONOMER | -
Sedoheptulose 1,7-bisphosphate D-glyceraldehyde-3-phosphate-lyase | D-erythrose 4-phosphate(2-) + glycerone phosphate ⇌ sedoheptulose 1,7-bisphosphate(4-) | intracellular | 4.1.2.-, 4.1.2.13 | Desru_3142 or Desru_3713 | -
ATP:3-phospho-D-glycerate 1-phosphotransferase | 3-phosphonato-D-glyceroyl phosphate(4-) + ADP ⇌ 3-phospho-D-glycerate + ATP | intracellular | 2.7.2.3 | Desru_3598 or MetaCyc_GCNL_3858_MONOMER | -